One subsystem of BiGGr 562_19211, a genome-scale metabolic model of Escherichia coli (genome 562.19211): 3 reactions and 2 genes.
The model file names no subsystems; reactions are grouped by the subsystem or pathway that their identifiers have in BiGG, VMH, KEGG or MetaCyc, so a group may be only a fragment of its pathway.

1. guanylate cyclase, EC 4.6.1.1, 4.6.1.2
   GTP(4-) => 3',5'-cyclic GMP(1-) + diphosphate(3-)  (cytosol)
   Rhea 13665

2. guanosine-5'-triphosphate,3'-diphosphate diphosphatase, EC 3.6.1.11, 3.6.1.40
   guanosine 3'-diphosphate 5'-triphosphate(7-) + water => hydron + hydrogenphosphate + guanosine 3',5'-bis(diphosphate)(6-)  (cytosol)
   Genes: DFKJHPJM_04428
   Rhea 13073

3. guanine deaminase, EC 3.5.4.3
   guanine + water + hydron => ammonium + 7H-xanthine  (cytosol)
   Genes: DFKJHPJM_00870

Genes: DFKJHPJM_00870, DFKJHPJM_04428

Subsystem: Purine metabolism